AGORA2 Escherichia coli O104 H4 str 11 02093: Glyoxylate and dicarboxylate metabolism
Organism: Escherichia coli O104 H4 str 11 02093
20 reactions and 41 genes.

1. 2-Hydroxy-3-oxoadipate glyoxylate-lyase (carboxylating) (2H3OGL)
   2-Hydroxy-3-oxoadipate + CO2 ⇌ 2-Oxoglutarate + glyoxylate + H+  (cytosol)
   Genes: BAE58_RS23585

2. glyoxalate carboligase (GLXCL), EC 4.1.1.47
   2 glyoxylate + H+ → 2-Hydroxy-3-oxopropanoate + CO2  (cytosol)
   Genes: WP_001096878.1 or BAE58_RS13795
   MetaNetX MNXR2736

3. hydroxypyruvate isomerase (HPYRI), EC 5.3.1.22
   3-hydroxypyruvate ⇌ 2-Hydroxy-3-oxopropanoate  (cytosol)
   Genes: BAE58_RS25990 or BAE58_RS13800 or WP_000943556.1
   MetaNetX MNXR3014

4. tartronate semialdehyde reductase irreversible (TRSAR)
   2-Hydroxy-3-oxopropanoate + H+ + NADH → D-glycerate + NAD+  (cytosol)
   Genes: (WP_000765839.1 or BAE58_RS13805 or BAE58_RS02425 or WP_001303675.1) or (BAE58_RS02425 or WP_000765839.1 or BAE58_RS13805 or WP_001303675.1)

5. Glycerate Kinase (GLYCK2), EC 2.7.1.165, 2.7.1.31
   ATP + D-glycerate → D-Glycerate 2-phosphate + ADP + H+  (cytosol)
   Genes: BAE58_RS24465 or BAE58_RS18535 or WP_000789751.1
   KEGG R08572; MetaNetX MNXR100329

6. tartronate semialdehyde reductase, NADP (TRSARry), EC 1.1.1.60
   2-Hydroxy-3-oxopropanoate + H+ + NADPH ⇌ D-glycerate + NADP+  (cytosol)
   Genes: (BAE58_RS02425 or WP_000765839.1 or BAE58_RS13805 or WP_001303675.1) or (WP_001303675.1 or BAE58_RS13805 or WP_000765839.1 or BAE58_RS02425)
   MetaNetX MNXR6034

7. Glyoxylate Oxidase (GLXO1)
   glyoxylate + H2O + NAD+ → 2 H+ + NADH + oxalate(2-)  (cytosol)
   Genes: WP_000153502.1 or WP_001075711.1 or WP_000183978.1 or WP_000115944.1
   MetaNetX MNXR100304

8. Glyoxylate synthase, reversible (GLXS), EC 2.3.3.9
   CoA + H+ + L-malate ⇌ Acetyl-CoA + glyoxylate + H2O  (cytosol)
   Genes: 1240771.3.1491_44.peg or 1240771.3.347_45.peg
   MetaNetX MNXR3388

9. Formate Dehydrogenase (FDH), EC 1.2.1.2
   Formate + NAD+ → CO2 + NADH  (cytosol)
   Genes: BAE58_RS17465 or (BAE58_RS17455 or BAE58_RS17450) or BAE58_RS17460 or BAE58_RS17595 or (BAE58_RS06745 or BAE58_RS06750) or BAE58_RS06735 or BAE58_RS06740 or BAE58_RS06755
   Rhea 15988; KEGG R00519; MetaNetX MNXR99475

10. Glycolaldehyde dehydrogenase (GCALDDr), EC 1.2.1.21
   glycolaldehyde + H2O + NAD+ ⇌ glycolate + 2 H+ + NADH  (cytosol)
   Genes: BAE58_RS09365
   MetaNetX MNXR2565

11. Glycolate oxidase (GLYCTO1), EC 1.1.3.15
   glycolate + O2 → glyoxylate + Hydrogen peroxide  (cytosol)
   Genes: WP_000026117.1 or (BAE58_RS01650 and unknown gene)
   Rhea 25314; KEGG R00475; MetaNetX MNXR100338

12. Glycolate oxidase (GLYCTO2), EC 1.1.3.15
   glycolate + Ubiquinone-8 → glyoxylate + Ubiquinol-8  (cytosol)
   Genes: BAE58_RS01640 and BAE58_RS01650 and BAE58_RS01645
   MetaNetX MNXR55600

13. Glycolate oxidase (GLYCTO3), EC 1.1.3.15
   glycolate + Menaquinone 8 → glyoxylate + Menaquinol 8  (cytosol)
   Genes: BAE58_RS01645 and BAE58_RS01640 and BAE58_RS01650
   MetaNetX MNXR69173

14. Glycolate oxidase (GLYCTO4), EC 1.1.3.15
   2-Demethylmenaquinone 8 + glycolate → 2-Demethylmenaquinol 8 + glyoxylate  (cytosol)
   Genes: BAE58_RS01650 and BAE58_RS01640 and BAE58_RS01645
   MetaNetX MNXR69174

15. lacaldehyde reductase (S-propane-1,2-diol forming) (LCARS), EC 1.1.1.77
   H+ + (S)-lactaldehyde + NADH ⇌ (S)-propane-1,2-diol + NAD+  (cytosol)
   Genes: (WP_000013588.1 or BAE58_RS26325) or (BAE58_RS26325 or WP_000013588.1)
   Rhea 15936; KEGG R02258; MetaNetX MNXR95714

16. Phosphoglycolate Phosphatase (PGLYCP), EC 3.1.3.18
   2-phosphonatoglycolate(3-) + H2O → glycolate + phosphate  (cytosol)
   Genes: BAE58_RS03665 or WP_000032688.1
   MetaNetX MNXR4193

17. (R,R)-tartrate carboxy-lyase (D-glycerate-forming), irreversible (TARCGLYLi)
   H+ + L-tartrate → CO2 + D-glycerate  (cytosol)
   Genes: BAE58_RS20655 and BAE58_RS20655

18. L(+)-tartrate dehydratase (TARTD), EC 4.2.1.32
   L-tartrate → H2O + Oxaloacetate  (cytosol)
   Genes: BAE58_RS02100 or BAE58_RS02095
   MetaNetX MNXR8544

19. tartrate dehydrogenase (TARTRDH), EC 1.1.1.93
   NAD+ + L-tartrate ⇌ H+ + NADH + Oxaloglycolate  (cytosol)
   Genes: (BAE58_RS20655 and BAE58_RS20655) or BAE58_RS20655
   MetaNetX MNXR93883

20. meso-Tartaric acid:NAD+ oxidoreductase (TARTRDH2), EC 1.1.1.93
   NAD+ + meso-Tartrate ⇌ H+ + NADH + Oxaloglycolate  (cytosol)
   Genes: (BAE58_RS20655 and BAE58_RS20655) or BAE58_RS20655
   MetaNetX MNXR7120

Genes: BAE58_RS23585, BAE58_RS17465, BAE58_RS17455, BAE58_RS17450, BAE58_RS17460, BAE58_RS17595, BAE58_RS06745, BAE58_RS06750, BAE58_RS06735, BAE58_RS06740, BAE58_RS06755, BAE58_RS09365, WP_001096878.1, BAE58_RS13795, WP_000153502.1, WP_001075711.1, WP_000183978.1, WP_000115944.1, 1240771.3.1491_44.peg, 1240771.3.347_45.peg, BAE58_RS24465, BAE58_RS18535, WP_000789751.1, WP_000026117.1, BAE58_RS01650, BAE58_RS01640, BAE58_RS01645, BAE58_RS25990, BAE58_RS13800, WP_000943556.1, WP_000013588.1, BAE58_RS26325, BAE58_RS03665, WP_000032688.1, BAE58_RS20655, BAE58_RS02100, BAE58_RS02095, WP_000765839.1, BAE58_RS13805, BAE58_RS02425, WP_001303675.1